Tyrosine metabolism - Rhodococcus sp. AH-ZY2
KEGG pathway rhoy00350
Organism: Rhodococcus sp. AH-ZY2 (Prokaryotes > Bacteria > Actinomycetota > Rhodococcus)
Derived from the reference map by orthology, which does not show that the pathway is active here.
Class: Metabolism > Amino acid metabolism

Tyrosine degradation, tyrosine => homogentisate (module M00044, partly present):
Step 1: L-Tyrosine <=> 3-(4-Hydroxyphenyl)pyruvate. L-Tyrosine + 2-Oxoglutarate <=> 3-(4-Hydroxyphenyl)pyruvate + L-Glutamate (R00734, EC 2.6.1.9). Catalysed by histidinol-phosphate aminotransferase: QNA09_12645, hisC (QNA09_25755).
Step 2: 3-(4-Hydroxyphenyl)pyruvate => Homogentisate. 3-(4-Hydroxyphenyl)pyruvate + Oxygen <=> Homogentisate + CO2 (R02521, EC 1.13.11.27). Catalysed by 4-hydroxyphenylpyruvate dioxygenase: hppD (QNA09_21170).
Step 3: Homogentisate => 4-Maleylacetoacetate. Homogentisate + Oxygen <=> 4-Maleylacetoacetate (R02519, EC 1.13.11.5). Catalysed by homogentisate 1,2-dioxygenase: QNA09_20935.
Step 4: 4-Maleylacetoacetate => 4-Fumarylacetoacetate. Reaction R03181. No gene is listed for this step.
Step 5: 4-Fumarylacetoacetate => Acetoacetate + Fumarate. Acetoacetate + Fumarate <=> 4-Fumarylacetoacetate + H2O (R01364, EC 3.7.1.2). Catalysed by fumarylacetoacetase: fahA (QNA09_20925).

Further reactions:
* 3,4-Dihydroxyphenylacetaldehyde => 3,4-Dihydroxyphenylacetate. 3,4-Dihydroxyphenylacetaldehyde + NAD+ + H2O <=> 3,4-Dihydroxyphenylacetate + NADH + H+ (R03300, EC 1.2.1.39). Catalysed by phenylacetaldehyde dehydrogenase: QNA09_15955.
* Tyramine => 4-Hydroxyphenylacetaldehyde. Tyramine + H2O + Oxygen <=> 4-Hydroxyphenylacetaldehyde + Ammonia + Hydrogen peroxide (R02382, EC 1.4.3.21). Catalysed by primary-amine oxidase: QNA09_26235.
* 4-Hydroxyphenylacetaldehyde <=> 4-Hydroxyphenylacetate. 4-Hydroxyphenylacetaldehyde + NAD+ + H2O <=> 4-Hydroxyphenylacetate + NADH + H+ (R02695, EC 1.2.1.39). Catalysed by phenylacetaldehyde dehydrogenase: QNA09_15955.
* 2,5-Dihydroxybenzoate => Maleylpyruvate. 2,5-Dihydroxybenzoate + Oxygen <=> Maleylpyruvate (R02656, EC 1.13.11.4). Catalysed by gentisate 1,2-dioxygenase: QNA09_06635.
* Maleylpyruvate <=> 3-Fumarylpyruvate (R03868, EC 5.2.1.4). Catalysed by maleylpyruvate isomerase: QNA09_06645.
* 3-Fumarylpyruvate => Pyruvate + Fumarate. 3-Fumarylpyruvate + H2O <=> Fumarate + Pyruvate (R01085, EC 3.7.1.5). Catalysed by acylpyruvate hydrolase: QNA09_06640.
* 4-Hydroxyphenylacetate => 3,4-Dihydroxyphenylacetate. 4-Hydroxyphenylacetate + Oxygen + NADH + H+ <=> 3,4-Dihydroxyphenylacetate + NAD+ + H2O (R02698, EC 1.14.14.9). Catalysed by 4-hydroxyphenylacetate 3-monooxygenase: QNA09_05795, QNA09_17785, QNA09_21495.
* 4-Hydroxyphenylacetaldehyde => 4-Hydroxyphenylethanol. 4-Hydroxyphenylethanol + NAD+ <=> 4-Hydroxyphenylacetaldehyde + NADH + H+ (R04304, EC 1.1.1.90). Catalysed by aryl-alcohol dehydrogenase: QNA09_02610.
* Succinate semialdehyde => Succinate. Succinate semialdehyde + NAD+ + H2O <=> Succinate + NADH + H+ (R00713, EC 1.2.1.16). Catalysed by succinate-semialdehyde dehydrogenase / glutarate-semialdehyde dehydrogenase: QNA09_04455, QNA09_19145, QNA09_24900.
* Succinate semialdehyde => Succinate. Succinate semialdehyde + NADP+ + H2O <=> Succinate + NADPH + H+ (R00714, EC 1.2.1.16, 1.2.1.79). Catalysed by succinate-semialdehyde dehydrogenase / glutarate-semialdehyde dehydrogenase: QNA09_04455, QNA09_19145, QNA09_24900.
* Dopamine => 3,4-Dihydroxyphenylacetaldehyde. Dopamine + H2O + Oxygen <=> 3,4-Dihydroxyphenylacetaldehyde + Ammonia + Hydrogen peroxide (R04300, EC 1.4.3.21). Catalysed by primary-amine oxidase: QNA09_26235.
* 3-Hydroxyphenylacetate => 3,4-Dihydroxyphenylacetate. 3-Hydroxyphenylacetate + Oxygen + NADH + H+ <=> 3,4-Dihydroxyphenylacetate + NAD+ + H2O (R03299, EC 1.14.14.9). Catalysed by 4-hydroxyphenylacetate 3-monooxygenase: QNA09_05795, QNA09_17785, QNA09_21495.
* 3,4-Dihydroxyphenylethyleneglycol <=> 3,4-Dihydroxymandelaldehyde. 3,4-Dihydroxyphenylethyleneglycol + NAD+ <=> 3,4-Dihydroxymandelaldehyde + NADH + H+ (R04880, EC 1.1.1.1). Catalysed by S-(hydroxymethyl)glutathione dehydrogenase / alcohol dehydrogenase: QNA09_13585; acetaldehyde dehydrogenase / alcohol dehydrogenase: adhE (QNA09_11760); alcohol dehydrogenase, propanol-preferring: QNA09_03610, QNA09_15270.
